# Glycolysis / Gluconeogenesis - Aminobacter sp. Y103A
KEGG pathway amis00010
Organism: Aminobacter sp. Y103A (Prokaryotes > Bacteria > Alphaproteobacteria > Aminobacter)
The steps and any description are KEGG's general ones. This genome's genes are matched to them by orthology.
Class: Metabolism > Carbohydrate metabolism

Glycolysis is the process of converting glucose into pyruvate and generating small amounts of ATP (energy) and NADH (reducing power). It is a central pathway that produces important precursor metabolites: six-carbon compounds of glucose-6P and fructose-6P and three-carbon compounds of glycerone-P, glyceraldehyde-3P, glycerate-3P, phosphoenolpyruvate, and pyruvate. Acetyl-CoA, another important precursor metabolite, is produced by oxidative decarboxylation of pyruvate. When the enzyme genes of this pathway are examined in completely sequenced genomes, the reaction steps of three-carbon compounds from glycerone-P to pyruvate form a conserved core module, which is found in almost all organisms and which sometimes contains operon structures in bacterial genomes. Gluconeogenesis is a synthesis pathway of glucose from noncarbohydrate precursors. It is essentially a reversal of glycolysis with minor variations of alternative paths.

[Glycolysis (Embden-Meyerhof pathway), glucose => pyruvate (module M00001, complete in this genome)]
1) alpha-D-Glucose => alpha-D-Glucose 6-phosphate. ATP + alpha-D-Glucose <=> ADP + alpha-D-Glucose 6-phosphate (R01786, EC 2.7.1.2). Catalysed by glucokinase: Amn_01030.
2) alpha-D-Glucose 6-phosphate <=> D-Fructose 6-phosphate (R13199, EC 5.3.1.9). Catalysed by glucose-6-phosphate isomerase: Amn_08490.
3) D-Fructose 6-phosphate => D-Fructose 1,6-bisphosphate. ATP + D-Fructose 6-phosphate <=> ADP + D-Fructose 1,6-bisphosphate (R00756, EC 2.7.1.11). Catalysed by ATP-dependent phosphofructokinase / diphosphate-dependent phosphofructokinase: Amn_44620.
4) D-Fructose 1,6-bisphosphate <=> Glycerone phosphate + D-Glyceraldehyde 3-phosphate (R01068, EC 4.1.2.13). Catalysed by fructose-bisphosphate aldolase, class I: Amn_47950.
5) Glycerone phosphate <=> D-Glyceraldehyde 3-phosphate. D-Glyceraldehyde 3-phosphate <=> Glycerone phosphate (R01015, EC 5.3.1.1). Catalysed by triosephosphate isomerase (TIM): Amn_26500.
6) D-Glyceraldehyde 3-phosphate <=> 3-Phospho-D-glyceroyl phosphate. D-Glyceraldehyde 3-phosphate + Orthophosphate + NAD+ <=> 3-Phospho-D-glyceroyl phosphate + NADH + H+ (R01061, EC 1.2.1.12). Catalysed by glyceraldehyde 3-phosphate dehydrogenase (phosphorylating): Amn_47890.
7) 3-Phospho-D-glyceroyl phosphate <=> 3-Phospho-D-glycerate. ATP + 3-Phospho-D-glycerate <=> ADP + 3-Phospho-D-glyceroyl phosphate (R01512, EC 2.7.2.3). Catalysed by phosphoglycerate kinase: Amn_47930.
8) 3-Phospho-D-glycerate <=> 2-Phospho-D-glycerate. 2-Phospho-D-glycerate <=> 3-Phospho-D-glycerate (R01518, EC 5.4.2.11). Catalysed by 2,3-bisphosphoglycerate-dependent phosphoglycerate mutase: Amn_01000.
9) 2-Phospho-D-glycerate <=> Phosphoenolpyruvate. 2-Phospho-D-glycerate <=> Phosphoenolpyruvate + H2O (R00658, EC 4.2.1.11). Catalysed by enolase 1/2/3: Amn_26590.
10) Phosphoenolpyruvate => Pyruvate. ATP + Pyruvate <=> ADP + Phosphoenolpyruvate (R00200, EC 2.7.1.40). Catalysed by pyruvate kinase: Amn_48780.

[Gluconeogenesis, oxaloacetate => fructose-6P (module M00003, complete in this genome)]
1) Oxaloacetate => Phosphoenolpyruvate. ATP + Oxaloacetate <=> ADP + Phosphoenolpyruvate + CO2 (R00341, EC 4.1.1.49). Catalysed by phosphoenolpyruvate carboxykinase (ATP): Amn_00310.
2) Phosphoenolpyruvate <=> 2-Phospho-D-glycerate. Reaction R00658 (Amn_26590), as in step 9 of module M00001.
3) 2-Phospho-D-glycerate <=> 3-Phospho-D-glycerate. Reaction R01518 (Amn_01000), as in step 8 of module M00001.
4) 3-Phospho-D-glycerate <=> 3-Phospho-D-glyceroyl phosphate. Reaction R01512 (Amn_47930), as in step 7 of module M00001.
5) 3-Phospho-D-glyceroyl phosphate <=> D-Glyceraldehyde 3-phosphate. Reaction R01061 (Amn_47890), as in step 6 of module M00001.
6) D-Glyceraldehyde 3-phosphate <=> Glycerone phosphate. Reaction R01015 (Amn_26500), as in step 5 of module M00001.
7) Glycerone phosphate + D-Glyceraldehyde 3-phosphate <=> D-Fructose 1,6-bisphosphate. Reaction R01068 (Amn_47950), as in step 4 of module M00001.
8) D-Fructose 1,6-bisphosphate => D-Fructose 6-phosphate. D-Fructose 1,6-bisphosphate + H2O <=> D-Fructose 6-phosphate + Orthophosphate (R00762, EC 3.1.3.11). Catalysed by fructose-1,6-bisphosphatase II / sedoheptulose-1,7-bisphosphatase: Amn_30260.

[Pyruvate oxidation, pyruvate => acetyl-CoA (module M00307, complete in this genome)]
1) Pyruvate + Thiamin diphosphate => 2-(alpha-Hydroxyethyl)thiamine diphosphate. Pyruvate + Thiamin diphosphate <=> 2-(alpha-Hydroxyethyl)thiamine diphosphate + CO2 (R00014, EC 1.2.4.1). Catalysed by pyruvate dehydrogenase E1 component subunit alpha: Amn_26610; pyruvate dehydrogenase E1 component subunit beta: Amn_26620; pyruvate dehydrogenase E1 component: Amn_pb00690.
2) 2-(alpha-Hydroxyethyl)thiamine diphosphate + Enzyme N6-(lipoyl)lysine <=> [Dihydrolipoyllysine-residue acetyltransferase] S-acetyldihydrolipoyllysine + Thiamin diphosphate (R03270, EC 1.2.4.1). Catalysed by pyruvate dehydrogenase E1 component subunit alpha: Amn_26610; pyruvate dehydrogenase E1 component subunit beta: Amn_26620; pyruvate dehydrogenase E1 component: Amn_pb00690.
3) [Dihydrolipoyllysine-residue acetyltransferase] S-acetyldihydrolipoyllysine <=> Acetyl-CoA + Enzyme N6-(dihydrolipoyl)lysine. Acetyl-CoA + Enzyme N6-(dihydrolipoyl)lysine <=> CoA + [Dihydrolipoyllysine-residue acetyltransferase] S-acetyldihydrolipoyllysine (R02569, EC 2.3.1.12). Catalysed by pyruvate dehydrogenase E2 component (dihydrolipoyllysine-residue acetyltransferase): Amn_26630, Amn_pb00700.
* Alternative to steps 1-3: Pyruvate => Acetyl-CoA. Pyruvate + CoA + NAD+ <=> Acetyl-CoA + CO2 + NADH + H+ (R00209, EC 1.2.1.104). Catalysed by pyruvate dehydrogenase E1 component subunit alpha: Amn_26610; pyruvate dehydrogenase E1 component subunit beta: Amn_26620; pyruvate dehydrogenase E1 component: Amn_pb00690; dihydrolipoyl dehydrogenase: Amn_26660, Amn_38150, Amn_46680, Amn_52500, Amn_pb00710; pyruvate dehydrogenase E2 component (dihydrolipoyllysine-residue acetyltransferase): Amn_26630, Amn_pb00700. Alternatively: 2 Reduced ferredoxin + Acetyl-CoA + CO2 + 2 H+ <=> 2 Oxidized ferredoxin + Pyruvate + CoA (R01196, EC 1.2.7.11). Catalysed by 2-oxoglutarate/2-oxoacid ferredoxin oxidoreductase subunit alpha: Amn_pa03770; 2-oxoglutarate/2-oxoacid ferredoxin oxidoreductase subunit beta: Amn_pa03760.
4) Enzyme N6-(dihydrolipoyl)lysine <=> Enzyme N6-(lipoyl)lysine. Enzyme N6-(dihydrolipoyl)lysine + NAD+ <=> Enzyme N6-(lipoyl)lysine + NADH + H+ (R07618, EC 1.8.1.4). Catalysed by dihydrolipoyl dehydrogenase: Amn_26660, Amn_38150, Amn_46680, Amn_52500, Amn_pb00710.

[Further reactions]
* alpha-D-Glucose <=> beta-D-Glucose (R01602, EC 5.1.3.3). Catalysed by aldose 1-epimerase: Amn_15090, Amn_41990.
* beta-D-Glucose => beta-D-Glucose 6-phosphate. ATP + beta-D-Glucose <=> ADP + beta-D-Glucose 6-phosphate (R01600, EC 2.7.1.2). Catalysed by glucokinase: Amn_01030.
* alpha-D-Glucose 6-phosphate <=> beta-D-Glucose 6-phosphate (R02739, EC 5.3.1.9). Catalysed by glucose-6-phosphate isomerase: Amn_08490.
* alpha-D-Glucose 6-phosphate <=> beta-D-Fructose 6-phosphate (R02740, EC 5.3.1.9). Catalysed by glucose-6-phosphate isomerase: Amn_08490.
* D-Fructose 6-phosphate <=> D-Fructose 1,6-bisphosphate. Diphosphate + D-Fructose 6-phosphate <=> Orthophosphate + D-Fructose 1,6-bisphosphate (R00764, EC 2.7.1.90). Catalysed by ATP-dependent phosphofructokinase / diphosphate-dependent phosphofructokinase: Amn_44620.
* Pyruvate <=> Phosphoenolpyruvate. ATP + Pyruvate + Orthophosphate <=> AMP + Phosphoenolpyruvate + Diphosphate (R00206, EC 2.7.9.1). Catalysed by pyruvate, orthophosphate dikinase: Amn_16710.
* Acetyl-CoA => Acetate. ATP + Acetate + CoA <=> ADP + Acetyl-CoA + Orthophosphate (R00229, EC 6.2.1.13). Catalysed by acetate---CoA ligase (ADP-forming): Amn_48510.
* Acetate => Acetyl-CoA. ATP + Acetate + CoA <=> AMP + Diphosphate + Acetyl-CoA (R00235, EC 6.2.1.1). Catalysed by acetyl-CoA synthetase: Amn_45800, Amn_50780, Amn_pb00790.
* Acetaldehyde <=> Acetate. Acetaldehyde + NAD+ + H2O <=> Acetate + NADH + H+ (R00710, EC 1.2.1.3). Catalysed by aldehyde dehydrogenase (NAD+): Amn_08120, Amn_03370, Amn_23220, Amn_44640.
* Acetaldehyde <=> Acetate. Acetaldehyde + NADP+ + H2O <=> Acetate + NADPH + H+ (R00711, EC 1.2.1.-). Catalysed by aldehyde dehydrogenase: Amn_51460.
* Ethanol <=> Acetaldehyde. Ethanol + NAD+ <=> Acetaldehyde + NADH + H+ (R00754, EC 1.1.1.1). Catalysed by alcohol dehydrogenase: Amn_07630; S-(hydroxymethyl)glutathione dehydrogenase / alcohol dehydrogenase: Amn_29960, Amn_46790; alcohol dehydrogenase, propanol-preferring: Amn_32110.
* D-Glucose 1-phosphate <=> alpha-D-Glucose 6-phosphate (R00959, EC 5.4.2.2). Catalysed by phosphoglucomutase: Amn_17040; phosphomannomutase / phosphoglucomutase: Amn_17130.

[Compounds on the reference map, across all species]
Pyruvate; Acetyl-CoA; D-Glucose; Acetate; Oxaloacetate; Thiamin diphosphate; Phosphoenolpyruvate; Acetaldehyde; D-Fructose 6-phosphate; D-Glucose 1-phosphate; Glycerone phosphate; D-Glyceraldehyde 3-phosphate; (S)-Lactate; 3-Phospho-D-glycerate; beta-D-Glucose; 3-Phospho-D-glyceroyl phosphate; alpha-D-Glucose; D-Fructose 1,6-bisphosphate; Ethanol; 2-Phospho-D-glycerate; alpha-D-Glucose 6-phosphate; 2,3-Bisphospho-D-glycerate; beta-D-Glucose 6-phosphate; Salicin; 2-(alpha-Hydroxyethyl)thiamine diphosphate; Arbutin; Arbutin 6-phosphate; Salicin 6-phosphate; Enzyme N6-(lipoyl)lysine; Enzyme N6-(dihydrolipoyl)lysine; [Dihydrolipoyllysine-residue acetyltransferase] S-acetyldihydrolipoyllysine

[Modules complete in this genome]
* Glycolysis, core module involving three-carbon compounds (M00002)
* Gluconeogenesis, oxaloacetate => fructose-6P (M00003)
* Glycolysis (Embden-Meyerhof pathway), glucose => pyruvate (M00001)
* Pyruvate oxidation, pyruvate => acetyl-CoA (M00307)

[Related pathways]
* Citrate cycle (TCA cycle); Pentose phosphate pathway; Starch and sucrose metabolism; Pyruvate metabolism; Propanoate metabolism; Carbon fixation by Calvin cycle
